Generated by homology with MetaCyc database (JunGeng/Microbiota-D3): adenosine ribonucleotides de novo biosynthesis
Organism: Streptococcus constellatus subsp. constellatus
3 reactions and 3 genes.

- GTP + IMP + L-aspartate => adenylo-succinate + GDP + 2 H+ + phosphate in the system. adenylosuccinate synthetase;adenylosuccinate synthase (EC 6.3.4.4), encoded by I6J13_RS07795 [WP_006269704.1].
- adenylo-succinate <=> AMP + fumarate in the system. adenylosuccinate lyase (EC 4.3.2.2), encoded by purB [WP_006270369.1].
- AMP + ATP <=> 2 ADP in the system. adenylate kinase;AMP kinase (EC 2.7.4.3), encoded by I6J13_RS06190 [WP_006270468.1].